One subsystem of bin_126 (David-Lee86/min-com-choc), a genome-scale metabolic model of an organism or community that the file does not name: 6 reactions and 12 genes.

- H+ + pyruvate + D-glyceraldehyde 3-phosphate => 1-deoxy-D-xylulose 5-phosphate + CO2 in the cytosol. 1-Deoxy-D-xylulose-5-phosphate pyruvate-lyase (carboxylating), encoded by (bin_126_contig4_59695_59895_+) or (bin_126_contig4_60785_61333_+) or (bin_126_contig4_59877_60872_+) or (bin_126_contig2_504934_505608_-) or (bin_126_contig4_61291_61641_+) or (bin_126_contig2_505617_506759_-).
- 1-deoxy-D-xylulose 5-phosphate + 2-iminoacetate + a thiocarboxylated-[ThiS sulfur-carrier protein] => 2-[(2R,5Z)-2-carboxy-4-methylthiazol-5(2H)-ylidene]ethyl phosphate + 2 H2O + a [ThiS sulfur-carrier protein] in the cytosol. thiazole synthase, encoded by bin_126_contig2_1216088_1216864_+.
- a [ThiS sulfur-carrier protein] + ATP + H+ => a carboxy-adenylated-[ThiS sulfur-carrier protein] + diphosphate in the cytosol. ATP:[ThiS] adenylyltransferase, no gene assigned.
- a [ThiI sulfur-carrier protein]-S-sulfanyl-L-cysteine + a carboxy-adenylated-[ThiS sulfur-carrier protein] + 2 a reduced ferredoxin [iron-sulfur] cluster => a thiocarboxylated-[ThiS sulfur-carrier protein] + a [ThiI sulfur-carrier protein]-L-cysteine + AMP + 2 an oxidized ferredoxin [iron-sulfur] cluster in the cytosol. RXN-9788, no gene assigned.
- L-cysteine + a [ThiI sulfur-carrier protein]-L-cysteine => L-alanine + a [ThiI sulfur-carrier protein]-S-sulfanyl-L-cysteine in the cytosol. cysteine:[ThiI sulfur-carrier protein]-L-cysteine sulfurtransferase desulfurase, encoded by (bin_126_contig1_428969_429760_+) or (bin_126_contig2_42855_43781_-) or (bin_126_contig1_429757_430236_+) or (bin_126_contig2_41588_42751_-) or (bin_126_contig2_43799_43942_-).
- S-adenosyl-L-methionine + L-tyrosine + NADPH => 2-iminoacetate + 4-methylphenol + 5'-deoxyadenosine + L-methionine + NADP+ + H+ in the cytosol. 2-iminoacetate synthase, no gene assigned.

Genes: bin_126_contig4_59695_59895_+, bin_126_contig4_60785_61333_+, bin_126_contig4_59877_60872_+, bin_126_contig2_504934_505608_-, bin_126_contig4_61291_61641_+, bin_126_contig2_505617_506759_-, bin_126_contig2_1216088_1216864_+, bin_126_contig1_428969_429760_+, bin_126_contig2_42855_43781_-, bin_126_contig1_429757_430236_+, bin_126_contig2_41588_42751_-, bin_126_contig2_43799_43942_-

Subsystem: thiazole component of thiamine diphosphate biosynthesis I